catecholamine biosynthesis in an organism or community that the file does not name
Subsystem of bin1 (pavan-kumar-s/community_modelling), a genome-scale metabolic model of an organism or community that the file does not name. It holds 9 reactions and 1 gene.

1. L-Tryptophan decarboxy-lyase, EC 4.1.1.105
   H+ + L-Tryptophan → CO2 + Tryptamine  (cytosol)
   KEGG R00685; MetaNetX MNXR101250

2. L-phenylalanine carboxy-lyase (phenylethylamine-forming), EC 4.1.1.28, 4.1.1.26, 4.1.1.27
   H+ + L-Phenylalanine → CO2 + Phenethylamine  (cytosol)
   KEGG R00699; MetaNetX MNXR102650

3. L-tyrosine carboxy-lyase (tyramine-forming), EC 4.1.1.28, 4.1.1.26, 4.1.1.27
   H+ + L-Tyrosine → CO2 + Tyramine  (cytosol)
   KEGG R00736; MetaNetX MNXR104990

4. L-histidine carboxy-lyase (histamine-forming), EC 4.1.1.22
   H+ + L-Histidine → CO2 + Histamine  (cytosol)
   Genes: NODE_2_327155_328288
   KEGG R01167; MetaNetX MNXR100581

5. 3,4-Dihydroxy-L-phenylalanine carboxy-lyase, EC 4.1.1.28, 4.1.1.26, 4.1.1.27
   H+ + L-Dopa → CO2 + Dopamine  (cytosol)
   KEGG R02080; MetaNetX MNXR107302

6. S-Adenosyl-L-methionine:phenylethanolamine N-methyltransferase, EC 2.1.1.28
   S-Adenosyl-L-methionine + Arterenol ⇌ H+ + S-Adenosyl-homocysteine + L-Adrenaline  (cytosol)
   KEGG R02533; MetaNetX MNXR107565

7. S-Adenosyl-L-methionine:phenylethanolamine N-methyltransferase, EC 2.1.1.28
   S-Adenosyl-L-methionine + Phenylethanolamine ⇌ H+ + S-Adenosyl-homocysteine + N-Methylphenylethanolamine  (cytosol)
   KEGG R04033; MetaNetX MNXR108607

8. 5-Hydroxy-L-tryptophan decarboxy-lyase, EC 4.1.1.28, 4.1.1.26, 4.1.1.27
   H+ + 5-Hydroxy-L-tryptophan → CO2 + Serotonin  (cytosol)
   MetaNetX MNXR107676

9. 5-Hydroxykynurenamine decarboxy-lyase, EC 4.1.1.28, 4.1.1.26, 4.1.1.27
   H+ + 5-Hydroxykynurenine → CO2 + 5-Hydroxykynurenamine  (cytosol)
   MetaNetX MNXR109210